One subsystem of FigS1_workspace (cristalzucsd/Achromobacter_xylosoxidans), a genome-scale metabolic model of Achromobacter: 6 reactions and 12 genes.

- H2O + L-Glutamine -> Ammonium + L-Glutamate in the periplasm. Glutaminase (EC 1.4.1.13, 1.4.7.1, 3.5.1.2), encoded by (222.273.peg.245 and 222.273.peg.246) or 222.273.peg.1880 or 222.273.peg.1459 or 222.273.peg.3618 or (222.273.peg.4785 or 222.273.peg.4786) or 222.273.peg.5358.
- L-Glutamine + H2O -> Ammonium + L-Glutamate in the cytosol. Glutaminase (EC 1.4.1.13, 1.4.7.1, 3.5.1.2), encoded by (222.273.peg.245 and 222.273.peg.246) or 222.273.peg.1880 or 222.273.peg.1459 or 222.273.peg.3618 or (222.273.peg.4785 or 222.273.peg.4786) or 222.273.peg.5358.
- H+ + L-Glutamate -> 4-Aminobutanoate + CO2 in the cytosol. Glutamate Decarboxylase (EC 4.1.1.15), encoded by 222.273.peg.1581.
- Nicotinamide adenine dinucleotide phosphate + L-Glutamate + H2O <-> 2-Oxoglutarate + H+ + Ammonium + Nicotinamide adenine dinucleotide phosphate - reduced in the cytosol. Glutamate dehydrogenase (NADP) (EC 1.4.1.13, 1.4.1.3, 1.4.1.4), encoded by 222.273.peg.5782 or 222.273.peg.2695 or (222.273.peg.245 and 222.273.peg.246).
- 2-Oxoglutarate + H+ + L-Glutamine + Nicotinamide adenine dinucleotide phosphate - reduced -> Nicotinamide adenine dinucleotide phosphate + 2 L-Glutamate in the cytosol. Glutamate synthase (NADPH) (EC 1.4.1.13), encoded by 222.273.peg.245 and 222.273.peg.246.
- Ammonium + ATP + L-Glutamate -> H+ + ADP + Phosphate + L-Glutamine in the cytosol. Glutamine synthetase (EC 6.3.1.2), encoded by 222.273.peg.3202.

Subsystem: Glutamate Metabolism